One subsystem of Lactobacillus paracasei strain KL1 (Tjmoutinho/Lactobacillus), a genome-scale metabolic model of Lacticaseibacillus paracasei: 4 reactions and 2 genes.
The model file names no subsystems; reactions are grouped by the subsystem or pathway that their identifiers have in BiGG, VMH, KEGG or MetaCyc, so a group may be only a fragment of its pathway.

1. rxn04779, EC 3.5.4.-
   H2O + H+ + Cyromazine ⇌ NH3 + N-Cyclopropylammeline  (cytosol)
   Genes: 1597_._28_._peg_._949

2. rxn04780, EC 3.5.4.-
   H2O + H+ + N-Cyclopropylammeline ⇌ NH3 + N-Cyclopropylammelide  (cytosol)
   Genes: 1597_._28_._peg_._949

3. rxn04781, EC 3.5.4.-
   H2O + H+ + N-Cyclopropylammelide ⇌ Cyanuric acid + Cyclopropylamine  (cytosol)
   Genes: 1597_._28_._peg_._949

4. biuret amidohydrolase, EC 3.5.1.84
   H2O + Biuret ⇌ NH3 + Allophanate  (cytosol)
   Genes: 1597_._28_._peg_._1121

Subsystem: Atrazine degradation